One subsystem of AGORA2 Enterococcus faecium UAA715, a genome-scale metabolic model of Enterococcus faecium UAA715, version 2.01: 9 reactions and 10 genes.

1. acyl-carrier protein synthase, EC 2.7.8.7
   apoprotein + Coenzyme A → acyl carrier protein + proton + adenosine 3,5-bismonophosphate(4-)  (cytosol)
   Genes: SIY_RS04535

2. 2-dehydropantoate 2-reductase, EC 1.1.1.169
   2-Dehydropantoate + proton + Nicotinamide adenine dinucleotide phosphate - reduced → Nicotinamide adenine dinucleotide phosphate + (R)-Pantoate  (cytosol)
   Genes: 1157454.3.271.peg or 1157454.3.591.peg

3. Pantothenate Kinase, EC 2.7.1.33
   ATP + (R)-Pantothenate → D-4-Phosphopantothenate + ADP + proton  (cytosol)
   Genes: 1157454.3.44_7.peg

4. Phosphopantothenate-Cysteine Ligase, EC 6.3.2.-, 6.3.2.5
   D-4-Phosphopantothenate + ATP + L-cysteine → N-((R)-4-Phosphopantothenoyl)-L-cysteine + AMP + proton + Diphosphate  (cytosol)
   Genes: SIY_RS14125 or SIY_RS14120

5. Phosphopantothenoylcysteine Decarboxylase, EC 4.1.1.36
   N-((R)-4-Phosphopantothenoyl)-L-cysteine + proton → Carbon dioxide + Pantetheine 4-phosphate  (cytosol)
   Genes: 1157454.3.636.peg

6. Phosphopantetheine Adenylyltransferase (Ec 2.7.7.3)
   ATP + proton + Pantetheine 4-phosphate → Dephospho-CoA + Diphosphate  (cytosol)
   Genes: 1157454.3.1651_15.peg

7. Dephospho Coenzyme A Kinase, EC 2.7.1.24
   ATP + Dephospho-CoA → ADP + Coenzyme A + proton  (cytosol)
   Genes: 1157454.3.2091_12.peg

8. ATP:Pantothenate 4-Phosphotransferase, EC 2.7.1.33
   ATP + pantetheine ⇌ ADP + proton + Pantetheine 4-phosphate  (cytosol)
   Genes: 1157454.3.44_7.peg

9. (R)-4-Phosphopantothenate:L-Cysteine Ligase Ec:6.3.2.5
   D-4-Phosphopantothenate + CTP + L-cysteine → N-((R)-4-Phosphopantothenoyl)-L-cysteine + CMP + proton + Diphosphate  (cytosol)
   Genes: 1157454.3.637.peg

Subsystem: CoA synthesis